One subsystem of filtered-Reactions.tbl (DriesClose/Validation-PaRMMoSaHN), a genome-scale metabolic model of an organism or community that the file does not name: 27 reactions and 6 genes.

reaction | equation | compartment | EC | gene rule | PMID
Glycerol:NAD+ oxidoreductase | NAD + Glycerol <=> H+ + NADH + D-Glyceraldehyde | cytosol | 1.1.1.1 | OCPOBL_02805 or OCPOBL_03470 or OCPOBL_06535 or OCPOBL_08295 or OCPOBL_15640 | -
Glycerol:NADP+ oxidoreductase | NADP + Glycerol <=> H+ + NADPH + D-Glyceraldehyde | cytosol | 1.1.1.21, 1.1.1.139 | OCPOBL_02805 or OCPOBL_03470 | -
Xylitol:NADP+ oxidoreductase | NADP + Xylitol <=> H+ + NADPH + Xylose | cytosol | 1.1.1.21, 1.1.1.139 | OCPOBL_02805 or OCPOBL_03470 | -
L-Arabitol:NAD+ 1-oxidoreductase | NAD + L-Lyxitol <=> H+ + NADH + L-Arabinose | cytosol | 1.1.1.21, 1.1.1.139 | OCPOBL_02805 or OCPOBL_03470 | -
L-Arabitol:NADP+ 1-oxidoreductase | NADP + L-Lyxitol <=> H+ + NADPH + L-Arabinose | cytosol | 1.1.1.21, 1.1.1.139 | OCPOBL_02805 or OCPOBL_03470 | -
D-Glucitol:NADP+ 1-oxidoreductase | NADP + Sorbitol <=> H+ + D-Glucose + NADPH | cytosol | 1.1.1.21, 1.1.1.139 | OCPOBL_02805 or OCPOBL_03470 | -
L-arabinitol:NAD+ 4-oxidoreductase (L-xylulose-forming) | NAD + L-Lyxitol <=> H+ + NADH + L-Lyxulose | cytosol | 1.1.1.12 | OCPOBL_15240 | -
Propane-1,2-diol:NAD+ 1-oxidoreductase | NADP + 1,2-Propanediol <=> H+ + NADPH + Lactaldehyde | cytosol | 1.1.1.21, 1.1.1.139 | OCPOBL_02805 or OCPOBL_03470 | -
Lactaldehyde:NAD+ 1-oxidoreductase | NAD + Lactaldehyde <=> H+ + NADH + 2-Oxopropanal | cytosol | 1.1.1.21, 1.1.1.139 | OCPOBL_02805 or OCPOBL_03470 | -
(R)-Lactaldehyde:NAD+ oxidoreductase | NAD + D-Lactaldehyde <=> H+ + NADH + 2-Oxopropanal | cytosol | 1.1.1.21, 1.1.1.139 | OCPOBL_02805 | -
Lactaldehyde:NAD+ 1-oxidoreductase | NAD + L-Lactaldehyde <=> H+ + NADH + 2-Oxopropanal | cytosol | 1.1.1.21, 1.1.1.139 | OCPOBL_02805 or OCPOBL_03470 | -
Alditol:NAD+ 1-oxidoreductase | NAD + Alditol <=> H+ + NADH + Aldose | cytosol | 1.1.1.21, 1.1.1.139 | OCPOBL_02805 or OCPOBL_03470 | -
Alditol:NADP+ 1-oxidoreductase | NADP + Alditol <=> H+ + NADPH + Aldose | cytosol | 1.1.1.21, 1.1.1.139 | OCPOBL_02805 or OCPOBL_03470 | -
galactitol:NAD+ 1-oxidoreductase | H+ + NADH + Galactose <=> NAD + Dulcose | cytosol | 1.1.1.21, 1.1.1.139 | OCPOBL_02805 or OCPOBL_03470 | -
galactitol:NADP+ 1-oxidoreductase | H+ + NADPH + Galactose <=> NADP + Dulcose | cytosol | 1.1.1.21, 1.1.1.139 | OCPOBL_02805 or OCPOBL_03470 | -
galactitol:NAD+ 1-oxidoreductase | H+ + NADH + beta D-Galactose <=> NAD + Dulcose | cytosol | 1.1.1.21, 1.1.1.139 | OCPOBL_02805 or OCPOBL_03470 | -
galactitol:NAD+ 1-oxidoreductase | H+ + NADH + alpha-D-Galactose <=> NAD + Dulcose | cytosol | 1.1.1.21, 1.1.1.139 | OCPOBL_02805 or OCPOBL_03470 | -
galactitol:NADP+ 1-oxidoreductase | H+ + NADPH + beta D-Galactose <=> NADP + Dulcose | cytosol | 1.1.1.21, 1.1.1.139 | OCPOBL_02805 or OCPOBL_03470 | -
galactitol:NADP+ 1-oxidoreductase | H+ + NADPH + alpha-D-Galactose <=> NADP + Dulcose | cytosol | 1.1.1.21, 1.1.1.139 | OCPOBL_02805 or OCPOBL_03470 | -
xylitol:NADP+ oxidoreductase | NADP + Xylitol <=> H+ + NADPH + alpha-D-Xylose | cytosol | 1.1.1.21, 1.1.1.139 | OCPOBL_02805 or OCPOBL_03470 | -
xylitol:NADP+ oxidoreductase | NADP + Xylitol <=> H+ + NADPH + beta-D-Xylose | cytosol | 1.1.1.21, 1.1.1.139 | OCPOBL_02805 or OCPOBL_03470 | -
L-Arabitol:NAD+ 1-oxidoreductase | NAD + L-Lyxitol <=> H+ + NADH + beta-L-Arabinose | cytosol | 1.1.1.21, 1.1.1.139 | OCPOBL_02805 or OCPOBL_03470 | -
L-Arabitol:NADP+ 1-oxidoreductase | NADP + L-Lyxitol <=> H+ + NADPH + beta-L-Arabinose | cytosol | 1.1.1.21, 1.1.1.139 | OCPOBL_02805 or OCPOBL_03470 | -
L-Arabitol:NAD+ 1-oxidoreductase | NAD + L-Lyxitol <=> H+ + NADH + alpha-L-Arabinose | cytosol | 1.1.1.21, 1.1.1.139 | OCPOBL_02805 or OCPOBL_03470 | -
L-Arabitol:NADP+ 1-oxidoreductase | NADP + L-Lyxitol <=> H+ + NADPH + alpha-L-Arabinose | cytosol | 1.1.1.21, 1.1.1.139 | OCPOBL_02805 or OCPOBL_03470 | -
Propane-1,2-diol:NAD+ 1-oxidoreductase | NADP + (2S)-propane-1,2-diol <=> H+ + NADPH + L-Lactaldehyde | cytosol | 1.1.1.21, 1.1.1.139 | OCPOBL_02805 or OCPOBL_03470 | -
Propane-1,2-diol:NAD+ 1-oxidoreductase | NADP + (R)-1,2-Propanediol <=> H+ + NADPH + D-Lactaldehyde | cytosol | 1.1.1.21, 1.1.1.139 | OCPOBL_02805 or OCPOBL_03470 | -

Genes: OCPOBL_02805, OCPOBL_03470, OCPOBL_06535, OCPOBL_08295, OCPOBL_15640, OCPOBL_15240

Subsystem: L-arabinose degradation II